One subsystem of EMBL GEMs Cardiobacterium valvarum F0432, a genome-scale metabolic model of Cardiobacterium valvarum F0432: 3 reactions and 3 genes.
The model file names no subsystems; reactions are grouped by the subsystem or pathway that their identifiers have in BiGG, VMH, KEGG or MetaCyc, so a group may be only a fragment of its pathway.

reaction | equation | compartment | EC | gene rule | PMID
Carbamate kinase | ATP + CO2 + Ammonium ⇌ ADP + Carbamoyl phosphate + 2 H+ | cytosol | 2.7.2.2 | WP_006985194.1 | -
GLYCL 2 | CO2 + 5,10-Methylenetetrahydrofolate + Nicotinamide adenine dinucleotide - reduced + Ammonium → Glycine + Nicotinamide adenine dinucleotide + 5,6,7,8-Tetrahydrofolate | cytosol | 2.1.2.10 | WP_006986288.1 | -
Nitric Oxide reductase (cytochrome b) periplasmic | Menaquinol 8 [cytosol] + 2 Nitric oxide [periplasm] → Menaquinone 8 [cytosol] + H2O [periplasm] + Nitrous oxide [periplasm] | several | - | WP_006984139.1 | -

Subsystem: Nitrogen metabolism